1288121.0 (lanl/friendlyNets): genome-scale metabolic model of Alistipes senegalensis
File 1288121.0.xml in the GitHub repository lanl/friendlyNets.

The model has 949 reactions, 925 metabolites and 634 genes. Metabolites by compartment: cytosol 863, extracellular space 62.
The model file names no subsystems; reactions are grouped by the subsystem or pathway that their identifiers have in BiGG, VMH, KEGG or MetaCyc, so a group may be only a fragment of its pathway.

Subsystems (reactions, genes):
- Reactions with no subsystem: 194, 179
- Transport: 77, 65
- Exchange and demand reactions: 65, 0
- Purine metabolism: 56, 40
- Pyrimidine metabolism: 53, 28
- Fatty acid biosynthesis: 36, 12
- Lipopolysaccharide biosynthesis: 19, 13
- Arginine and proline metabolism: 18, 14
- Glycine, serine and threonine metabolism: 18, 20
- Phenylalanine, tyrosine and tryptophan biosynthesis: 18, 15
- Pentose and glucuronate interconversions: 17, 16
- Porphyrin and chlorophyll metabolism: 17, 5
- Alanine, aspartate and glutamate metabolism: 15, 24
- Terpenoid backbone biosynthesis: 15, 7
- Cysteine and methionine metabolism: 14, 13
- Nicotinate and nicotinamide metabolism: 14, 12
- Glycolysis / Gluconeogenesis: 13, 17
- Fructose and mannose metabolism: 13, 10
- Folate biosynthesis: 12, 9
- Pantothenate and CoA biosynthesis: 12, 8
- Valine, leucine and isoleucine biosynthesis: 12, 9
- Lysine biosynthesis: 12, 11
- Histidine metabolism: 11, 9
- Amino sugar and nucleotide sugar metabolism: 11, 13
- Ubiquinone and other terpenoid-quinone biosynthesis: 11, 6
- Pentose phosphate pathway: 10, 11
- Starch and sucrose metabolism: 9, 32
- Galactose metabolism: 9, 11
- Pyruvate metabolism: 9, 9
- biotin biosynthesis I: 9, 6
- Riboflavin metabolism: 8, 6
- One carbon pool by folate: 8, 6
- Fatty Acid Degradation: 8, 1
- Peptidoglycan biosynthesis: 6, 5
- Streptomycin biosynthesis: 6, 12
- Propanoate metabolism: 6, 9
- Valine, leucine and isoleucine degradation: 6, 4
- Biotin metabolism: 6, 1
- Vitamin B6 metabolism: 5, 5
- superpathway of chorismate metabolism: 4, 3
- Citrate cycle (TCA cycle): 4, 10
- Glycerophospholipid metabolism: 4, 5
- Methane metabolism: 3, 3
- Glyoxylate and dicarboxylate metabolism: 3, 4
- D-Glutamine and D-glutamate metabolism: 3, 3
- beta-Alanine metabolism: 3, 3
- ubiquinol-8 biosynthesis (eukaryotic): 3, 0
- superpathway of branched chain amino acid biosynthesis: 3, 0
- L-methionine biosynthesis I: 3, 0
- Inositol phosphate metabolism: 2, 1
- Carbon fixation in photosynthetic organisms: 2, 3
- Lysine degradation: 2, 1
- Nitrogen metabolism: 2, 1
- Butanoate metabolism: 2, 4
- Glutathione metabolism: 2, 1
- ATP biosynthesis: 2, 6
- Tyrosine metabolism: 2, 1
- D-Alanine metabolism: 2, 2
- Sulfur metabolism: 2, 4
- Glycerolipid metabolism: 2, 2
- Thiamine metabolism: 2, 4
- long-chain fatty acid activation: 2, 3
- Lipid A-core biosynthesis (E. coli K-12): 2, 0
- superpathway of (Kdo)2-lipid A biosynthesis: 1, 1
- D-arabinose degradation II: 1, 2
- Taurine and hypotaurine metabolism: 1, 1
- 2-deoxy-D-glucose 6-phosphate degradation: 1, 1
- L-lysine biosynthesis I: 1, 1
- glycerol degradation I: 1, 1
- superoxide radicals degradation: 1, 2
- choline-O-sulfate degradation: 1, 4
- rubber biosynthesis: 1, 1
- superpathway of methylglyoxal degradation: 1, 1
- enterobacterial common antigen biosynthesis: 1, 3
- aerobic respiration I (cytochrome c): 1, 3
- Benzoate degradation: 1, 2
- trehalose biosynthesis I: 1, 1
- Aminobenzoate degradation: 1, 1
- superpathway of histidine, purine, and pyrimidine biosynthesis: 1, 1
- 9-decynoate biosynthesis: 1, 1
- sedoheptulose bisphosphate bypass: 1, 1
- superpathway of purine nucleotides de novo biosynthesis II: 1, 1
- Phenylalanine metabolism: 1, 5
- pyruvate fermentation to acetate and lactate I: 1, 1
- S-methyl-5'-thioadenosine degradation III: 1, 1
- methylerythritol phosphate pathway I: 1, 1
- lipoate biosynthesis and incorporation III (Bacillus): 1, 1
- glycogen degradation I: 1, 1
- Tryptophan metabolism: 1, 0
- L-lysine degradation VII: 1, 0
- pyridoxal 5'-phosphate biosynthesis II: 1, 0
- mixed acid fermentation: 1, 0
- L-cysteine degradation II: 1, 0

Biomass reaction biomass: 0.00280616 Heme + 0.00280616 Siroheme + 0.0311453 Phosphatidylglycerol dioctadecanoyl + 0.00280616 Mn2+ + 0.00280616 Pyridoxal phosphate + 0.0250106 core oligosaccharide lipid A + 0.00280616 2-Demethylmenaquinone 8 + 0.0311453 Stearoylcardiolipin (B. subtilis) + 0.00280616 Calomide + 0.00280616 Tetrahydrofolate + 0.00280616 Ubiquinone-8 + 0.00280616 Fe2+ + 0.0250106 Peptidoglycan polymer (n subunits) + 0.00280616 Menaquinone 8 + 0.00280616 Riboflavin + 0.00280616 NAD + 40.1102 ATP + 0.219088 L-Glutamate + 0.0908319 UTP + 0.00280616 FMN + 0.00280616 Spermidine + 0.00280616 CoA + 0.0311453 phosphatidylethanolamine dioctadecanoyl + 0.00280616 Sulfate + 0.427934 L-Alanine + DNA replication + 0.00280616 Zn2+ + 0.211073 L-Threonine + 0.00280616 10-Formyltetrahydrofolate + 0.00280616 BIOT + 0.00280616 ACP + 0.246697 L-Arginine + 0.00280616 S-Adenosyl-L-methionine + 0.0157642 TTP + Protein biosynthesis + 0.135407 GTP + 0.375389 L-Leucine + 0.00280616 GSH + 0.00280616 Co2+ + 0.00280616 Cu2+ + 0.200831 L-Aspartate + 0.184355 L-Proline + 0.0841036 CTP + 0.241799 L-Isoleucine + 0.219088 L-Glutamine + 0.00280616 NADP + 0.00280616 5-Methyltetrahydrofolate + 0.00280616 Ca2+ + 0.50987 Glycine + 0.154519 L-Phenylalanine + RNA transcription + 0.00280616 Putrescine + 0.0162769 dCTP + 0.200831 L-Asparagine + 0.127801 L-Methionine + 0.00280616 UDP-N-acetylglucosamine + 0.0157642 dATP + 0.00280616 Cl- + 0.352233 L-Valine + 0.0250106 Bactoprenyl diphosphate + 0.120677 L-Tyrosine + 0.0472019 L-Tryptophan + 0.0162769 dGTP + 0.00280616 fe3 + 0.0761465 L-Cysteine + 0.00280616 TPP + 0.0792636 L-Histidine + 35.5403 H2O + 0.00280616 FAD + 0.179456 L-Serine + 0.00280616 K+ + 0.285438 L-Lysine + 0.00280616 Mg => 0.00280616 apo-ACP + Biomass + 0.00280616 Dimethylbenzimidazole + 40 ADP + 40 H+ + 0.4846 PPi + 39.9972 Phosphate + 0.0250106 Peptidoglycan polymer (n-1 subunits) + 0.00280616 Cobinamide